# Cardiolipin Biosynthesis CL(16:1(9Z)/22:5(4Z,7Z,10Z,13Z,16Z)/22:5(7Z,10Z,13Z,16Z,19Z)/16:1(9Z)) (SMP0093309, PW094330)

Organism: Rattus norvegicus
Category: Metabolic

## Reactions and transport
1. NADH + Dihydroxyacetone phosphate + Hydrogen Ion => NAD + Glycerol 3-phosphate; enzyme: Glycerol-3-phosphate dehydrogenase [NAD(+)], cytoplasmic (Gpd1l)
2. Palmitoleyl-CoA + Glycerol 3-phosphate => Coenzyme A + LPA(16:1(9Z)/0:0); enzyme: Glycerol-3-phosphate acyltransferase 2, mitochondrial (Gpat2)
3. Osbondoyl-CoA + LPA(16:1(9Z)/0:0) => Coenzyme A + PA(16:1(9Z)/22:5(4Z,7Z,10Z,13Z,16Z)); enzyme: 1-acylglycerol-3-phosphate O-acyltransferase 1
4. Transport: PA(16:1(9Z)/22:5(4Z,7Z,10Z,13Z,16Z)) [Mitochondrial Outer Membrane] => PA(16:1(9Z)/22:5(4Z,7Z,10Z,13Z,16Z)) [Mitochondrial Inner Membrane]
5. PA(16:1(9Z)/22:5(4Z,7Z,10Z,13Z,16Z)) + Cytidine triphosphate => Pyrophosphate + CDP-DG(16:1(9Z)/22:5(4Z,7Z,10Z,13Z,16Z)); enzyme: Phosphatidate cytidylyltransferase (Cds2); EC 2.7.7.41
6. Glycerol 3-phosphate + CDP-DG(16:1(9Z)/22:5(4Z,7Z,10Z,13Z,16Z)) => Cytidine monophosphate + PGP(16:1(9Z)/22:5(4Z,7Z,10Z,13Z,16Z)); enzyme: CDP-diacylglycerol--glycerol-3-phosphate 3-phosphatidyltransferase (Pgs1); EC 2.7.8.5
7. PGP(16:1(9Z)/22:5(4Z,7Z,10Z,13Z,16Z)) + Water => PG(16:1(9Z)/22:5(4Z,7Z,10Z,13Z,16Z)) + Phosphate; enzyme: Phosphatidylglycerophosphatase and protein-tyrosine phosphatase 1 (Ptpmt1)
8. PG(16:1(9Z)/22:5(4Z,7Z,10Z,13Z,16Z)) + CDP-DG(22:5(7Z,10Z,13Z,16Z,19Z)/16:1(9Z)) => Cytidine monophosphate + CL(16:1(9Z)/22:5(4Z,7Z,10Z,13Z,16Z)/22:5(7Z,10Z,13Z,16Z,19Z)/16:1(9Z)); enzyme: Cardiolipin synthase (CMP-forming) (Crls1)

## Linked pathways
Glycolysis via Dihydroxyacetone phosphate

## Proteins
Phosphatidate cytidylyltransferase (Cds2, G3V8W2); Phosphatidylglycerophosphatase and protein-tyrosine phosphatase 1 (Ptpmt1, G3V7B6); CDP-diacylglycerol--glycerol-3-phosphate 3-phosphatidyltransferase (Pgs1, D4A5W8); Cardiolipin synthase (CMP-forming) (Crls1, Q5U2V5); Glycerol-3-phosphate dehydrogenase [NAD(+)] (Gpd1l, D3ZAP9); Glycerol-3-phosphate acyltransferase 2, mitochondrial (Gpat2, D3ZI76); 1-acylglycerol-3-phosphate O-acyltransferase 1

## Metabolites
CDP-DG(16:1(9Z)/22:5(4Z,7Z,10Z,13Z,16Z)); CDP-DG(22:5(7Z,10Z,13Z,16Z,19Z)/16:1(9Z)); CL(16:1(9Z)/22:5(4Z,7Z,10Z,13Z,16Z)/22:5(7Z,10Z,13Z,16Z,19Z)/16:1(9Z)); Coenzyme A; Cytidine monophosphate; Cytidine triphosphate; Dihydroxyacetone phosphate; Glycerol 3-phosphate; Hydrogen Ion; LPA(16:1(9Z)/0:0); NAD; NADH; Osbondoyl-CoA; PA(16:1(9Z)/22:5(4Z,7Z,10Z,13Z,16Z)); PG(16:1(9Z)/22:5(4Z,7Z,10Z,13Z,16Z)); PGP(16:1(9Z)/22:5(4Z,7Z,10Z,13Z,16Z)); Palmitoleyl-CoA; Phosphate; Pyrophosphate; Water

## Summary
Cardiolipin (CL) is an important component of the inner mitochondrial membrane where it constitutes about 20% of the total lipid composition. It is essential for the optimal function of numerous enzymes that are involved in mitochondrial energy metabolism (Wikipedia). Cardiolipin biosynthesis occurs mainly in the mitochondria, but there also exists an alternative synthesis route for CDP-diacylglycerol that takes place in the endoplasmic reticulum. This second route may supplement this pathway. All membrane-localized enzymes are coloured dark green in the image. First, dihydroxyacetone phosphate (or glycerone phosphate) from glycolysis is used by the cytosolic enzyme glycerol-3-phosphate dehydrogenase [NAD(+)] to synthesize sn-glycerol 3-phosphate. Second, the mitochondrial outer membrane enzyme glycerol-3-phosphate acyltransferase esterifies an acyl-group to the sn-1 position of sn-glycerol 3-phosphate to form 1-acyl-sn-glycerol 3-phosphate (lysophosphatidic acid or LPA). Third, the enzyme 1-acyl-sn-glycerol-3-phosphate acyltransferase converts LPA into phosphatidic acid (PA or 1,2-diacyl-sn-glycerol 3-phosphate) by esterifying an acyl-group to the sn-2 position of the glycerol backbone. PA is then transferred to the inner mitochondrial membrane to continue cardiolipin synthesis. Fourth, magnesium-dependent phosphatidate cytidylyltransferase catalyzes the conversion of PA into CDP-diacylglycerol. Fifth, CDP-diacylglycerol--glycerol-3-phosphate 3-phosphatidyltransferase synthesizes phosphatidylglycerophosphate (PGP). Sixth, phosphatidylglycerophosphatase and protein-tyrosine phosphatase dephosphorylates PGP to form phosphatidylglycerol (PG). Last, cardiolipin synthase catalyzes the synthesis of cardiolipin by transferring a phosphatidyl group from a second CDP-diacylglycerol to PG. It requires a divalent metal cation cofactor.